One subsystem of AGORA2 Acinetobacter baumannii AA 014, a genome-scale metabolic model of Acinetobacter baumannii AA 014, version 2.01: 5 reactions and 3 genes.

1. nitric oxide dioxygenase, EC 1.14.12.17
   NADH + 2 Nitric oxide + 2 O2 -> H+ + NAD+ + 2 Nitrate  (cytosol)
   Genes: 903937.3.1514_87.peg

2. nitrate reductase NADH, EC 1.7.1.1
   H+ + NADH + Nitrate -> H2O + NAD+ + Nitrite  (cytosol)
   Genes: 903937.3.2944_37.peg

3. nitrate reductase NADPH, EC 1.7.1.3
   H+ + NADPH + Nitrate -> H2O + NADP+ + Nitrite  (cytosol)
   Genes: 903937.3.2944_37.peg

4. nitric oxide dioxygenase, EC 1.14.12.17
   NADPH + 2 Nitric oxide + 2 O2 -> H+ + NADP+ + 2 Nitrate  (cytosol)
   Genes: 903937.3.1514_87.peg

5. Ureidoglycolate hydrolase, EC 3.5.3.19
   H2O + 2 H+ + (-)-Ureidoglycolate -> CO2 + glyoxylate + 2 Ammonium  (cytosol)
   Genes: ACINAA014_RS13420

Subsystem: Nitrogen metabolism